RNA polymerase - Lysinibacillus sp. SGAir0095
KEGG pathway lyg03020
Organism: Lysinibacillus sp. SGAir0095 (Prokaryotes > Bacteria > Bacilli > Lysinibacillus)
Projected from a reference pathway through KEGG orthologs, so not all of it need apply to this organism.
Class: Genetic Information Processing > Transcription

## Genes
  rpoB (C1N55_19705): DNA-directed RNA polymerase subunit beta [K03043; EC 2.7.7.6]
  rpoC (C1N55_19700): DNA-directed RNA polymerase subunit beta' [K03046; EC 2.7.7.6]
  C1N55_19515: DNA-directed RNA polymerase subunit alpha [K03040; EC 2.7.7.6]
  C1N55_05960: DNA-directed RNA polymerase subunit omega [K03060; EC 2.7.7.6]
  rpoE (C1N55_04155): DNA-directed RNA polymerase subunit delta [K03048]
